35790.36 (emmamglass/PATHGENN): Nicotinate and nicotinamide metabolism
Organism: Rickettsia japonica
6 reactions and 7 genes.
The model file names no subsystems; reactions are grouped by the subsystem or pathway that their identifiers have in BiGG, VMH, KEGG or MetaCyc, so a group may be only a fragment of its pathway.
Gene identifiers with a prefix, such as gdj:Gdia_1083, appear to be sequence matches in KEGG and can belong to other species.

1. Atp:Nicotinamide-Nucleotide Adenylyltransferase, Nucleus (rxn35311_c), EC 2.7.7.1, 2.7.7.18
   Nicotinamide ribonucleotide + ATP <=> NAD + PPi  (cytosol)
   Genes: gdj:Gdia_1083

2. Atp:Nicotinamide-Nucleotide Adenylyltransferase, Nucleus (rxn35310_c), EC 2.7.7.1, 2.7.7.18
   ATP + Nicotinate ribonucleotide => Deamido-NAD + PPi  (cytosol)
   Genes: gdj:Gdia_1083

3. Nad(P)(+) Transhydrogenase (B-Specific) (rxn32580_c), EC 1.6.1.1, 1.6.1.2, 1.6.1.3
   NAD + NADPH <=> NADH + NADP  (cytosol)
   Genes: rja:RJP_0078 or rco:RC1333 or rja:RJP_0982

4. Rxnbwi-19.X (rxn38696_c), EC 2.7.1.23
   ATP + NAD <=> NADP + ADP + H+  (cytosol)
   Genes: rhe:Rh054_03450

5. Quinolinate Synthase (rxn20661_c), EC 2.5.1.72
   Iminoaspartate + Glycerone-phosphate => Quinolinate + 2 H2O + Phosphate + H+  (cytosol)
   Genes: saga:M5M_19155

6. Nicotinate Phosphoribosyltransferase (rxn31946_c), EC 2.4.2.11
   PPi + Nicotinate ribonucleotide <=> PRPP + Niacin  (cytosol)
   Genes: aaxa:NCTC10138_01451

Genes: gdj:Gdia_1083, rja:RJP_0078, rco:RC1333, rja:RJP_0982, rhe:Rh054_03450, saga:M5M_19155, aaxa:NCTC10138_01451